# Biosynthesis of secondary metabolites - Streptomyces sp. CA-256286 (part 2 of 2)
KEGG pathway stcz01110
Organism: Streptomyces sp. CA-256286 (Prokaryotes > Bacteria > Actinomycetota > Streptomyces)
Genes are placed on KEGG's reference pathway by orthology. The organism may not use every step.
Only part of this genome's gene assignments is listed here.

[Further reactions]
- Propanoyl-CoA + Malonyl-CoA <=> 3,5,7,9,11,13,15,17,19-Nonaoxo-henicosanoyl-[acp]. Propanoyl-CoA + 9 Malonyl-CoA + Acyl-carrier protein <=> 3,5,7,9,11,13,15,17,19-Nonaoxo-henicosanoyl-[acp] + 9 CO2 + 9 CoA (R06644, EC 2.3.1.-). Catalysed by minimal PKS acyl carrier protein: JHY03_38000.
- 7,9,12-Decaketide intermediate 4 <=> 7,9,12-Decaketide intermediate 5. 7,9,12-Decaketide intermediate 4 + NADPH + H+ <=> 7,9,12-Decaketide intermediate 5 + NADP+ (R09264, EC 1.1.1.-). Catalysed by ketoreductase: JHY03_38010.
- Acetyl-CoA <=> Malonyl-CoA. ATP + Acetyl-CoA + HCO3- <=> ADP + Orthophosphate + Malonyl-CoA (R00742, EC 6.4.1.2). Catalysed by acetyl-CoA/propionyl-CoA/long-chain acyl-CoA carboxylase, biotin carboxylase, biotin carboxyl carrier protein: JHY03_45490.
- Acetaldehyde <=> Acetate. Acetaldehyde + NAD+ + H2O <=> Acetate + NADH + H+ (R00710, EC 1.2.1.3). Catalysed by aldehyde dehydrogenase (NAD+): JHY03_11550, JHY03_30260.
- Acetate <=> Acetyl-CoA. ATP + Acetate + CoA <=> AMP + Diphosphate + Acetyl-CoA (R00235, EC 6.2.1.1). Catalysed by acetyl-CoA synthetase: acs (JHY03_30860).
- cis-beta-D-Glucosyl-2-hydroxycinnamate <=> cis-2-Hydroxycinnamate. cis-beta-D-Glucosyl-2-hydroxycinnamate + H2O <=> cis-2-Hydroxycinnamate + D-Glucose (R04998, EC 3.2.1.21). Catalysed by beta-glucosidase: JHY03_02620; beta-glucosidase: JHY03_39100, JHY03_47230.
- Acetaldehyde <=> Acetate. Acetaldehyde + NADP+ + H2O <=> Acetate + NADPH + H+ (R00711, EC 1.2.1.-). Catalysed by aldehyde dehydrogenase: JHY03_66500.
- Malonyl-CoA <=> Dodecanoyl-[acyl-carrier protein]. Malonyl-CoA + Acetyl-CoA <=> Dodecanoyl-[acyl-carrier protein] (R11671). Catalysed by 3-oxoacyl-[acyl-carrier protein] reductase: JHY03_28800.
- Rabelomycin <=> 11-Deoxylandomycinone (R09346). Catalysed by bifunctional oxygenase/reductase: mhpA_2 (JHY03_38030).
- Pyruvate <=> Phosphoenolpyruvate. ATP + Pyruvate <=> ADP + Phosphoenolpyruvate (R00200, EC 2.7.1.40). Catalysed by pyruvate kinase: pyk_1 (JHY03_14630), pyk_2 (JHY03_50370).
- Pyruvate <=> Acetyl-CoA. Pyruvate + CoA + NAD+ <=> Acetyl-CoA + CO2 + NADH + H+ (R00209, EC 1.2.1.104). Catalysed by pyruvate dehydrogenase E1 component: aceE_1 (JHY03_16600), aceE_2 (JHY03_18790); dihydrolipoyl dehydrogenase: lpdA; pyruvate dehydrogenase E2 component (dihydrolipoyllysine-residue acetyltransferase): sucB (JHY03_16580).
- Sinapyl alcohol <=> Syringyl lignin (R03919, EC 1.11.1.21). Catalysed by catalase-peroxidase: katG (JHY03_05980).
- Coniferyl alcohol <=> Guaiacyl lignin (R02596, EC 1.11.1.21). Catalysed by catalase-peroxidase: katG.
- 4-Coumaryl alcohol <=> p-Hydroxyphenyl lignin (R04007, EC 1.11.1.21). Catalysed by catalase-peroxidase: katG.
- all-trans-Neurosporene <=> beta-Zeacarotene (R04801, EC 5.5.1.19). Catalysed by lycopene beta-cyclase: JHY03_67110.
- Chorismate <=> 3-[(1-Carboxyvinyl)oxy]benzoate. Chorismate <=> 3-[(1-Carboxyvinyl)oxy]benzoate + H2O (R10666, EC 4.2.1.151). Catalysed by chorismate dehydratase: mqnA (JHY03_41580).
- Dehypoxanthine futalosine <=> Cyclic dehypoxanthine futalosine. Dehypoxanthine futalosine + S-Adenosyl-L-methionine <=> Cyclic dehypoxanthine futalosine + 5'-Deoxyadenosine + L-Methionine (R08588, EC 1.21.98.1). Catalysed by cyclic dehypoxanthinyl futalosine synthase: mqnC (JHY03_41600).
- 2,3-Dihydroxybenzoate <=> Enterochelin. 6 ATP + 3 2,3-Dihydroxybenzoate + 3 L-Serine <=> Enterochelin + 6 AMP + 6 Diphosphate (R07644, EC 6.3.2.14). Catalysed by enterobactin synthetase component D / holo-[acyl-carrier protein] synthase: JHY03_07170.
- 2-Oxoglutarate <=> Succinyl-CoA. 2-Oxoglutarate + CoA + NAD+ <=> Succinyl-CoA + CO2 + NADH + H+ (R08549, EC 1.2.1.105). Catalysed by dihydrolipoyl dehydrogenase: lpdA; multifunctional 2-oxoglutarate metabolism enzyme: kgd (JHY03_49220).
- L-Glutamate <=> 2-Oxoglutarate. 2 L-Glutamate + NADP+ <=> L-Glutamine + 2-Oxoglutarate + NADPH + H+ (R00114, EC 1.4.1.13). Catalysed by glutamate synthase (NADPH) large chain: JHY03_15000; glutamate synthase (NADPH) small chain: gltD (JHY03_14990).
- L-Glutamate <=> L-Glutamyl 5-phosphate. ATP + L-Glutamate <=> ADP + L-Glutamyl 5-phosphate (R00239, EC 2.7.2.11). Catalysed by glutamate 5-kinase: JHY03_21070.
- L-Glutamate <=> N-Acetyl-L-glutamate. Acetyl-CoA + L-Glutamate <=> CoA + N-Acetyl-L-glutamate (R00259, EC 2.3.1.1). Catalysed by N-acetylglutamate synthase: JHY03_47610.
- N-Acetyl-L-glutamate <=> N-Acetyl-L-glutamate 5-phosphate. ATP + N-Acetyl-L-glutamate <=> ADP + N-Acetyl-L-glutamate 5-phosphate (R02649, EC 2.7.2.8). Catalysed by acetylglutamate kinase: argB (JHY03_10100).
- L-Glutamate + L-Aspartate 4-semialdehyde <=> 2-Oxoglutarate + L-2,4-Diaminobutanoate (R06977, EC 2.6.1.76). Catalysed by diaminobutyrate-2-oxoglutarate transaminase: ectB_1 (JHY03_13370), JHY03_54380, ectB_2 (JHY03_70300).
- Coproporphyrinogen III <=> Coproporphyrin III. Coproporphyrinogen III + 3 Oxygen <=> Coproporphyrin III + 3 Hydrogen peroxide (R04178, EC 1.3.3.15). Catalysed by protoporphyrinogen/coproporphyrinogen III oxidase: hemG.
- 3-Phospho-D-glycerate <=> 3-Phospho-D-glyceroyl phosphate. ATP + 3-Phospho-D-glycerate <=> ADP + 3-Phospho-D-glyceroyl phosphate (R01512, EC 2.7.2.3). Catalysed by phosphoglycerate kinase: pgk (JHY03_14060).
- L-Serine <=> O-Phospho-L-serine. O-Phospho-L-serine + H2O <=> L-Serine + Orthophosphate (R00582, EC 3.1.3.3). Catalysed by phosphoserine phosphatase: serB (JHY03_12820).
- O-Phospho-L-serine <=> 3-Phosphonooxypyruvate. O-Phospho-L-serine + 2-Oxoglutarate <=> 3-Phosphonooxypyruvate + L-Glutamate (R04173, EC 2.6.1.52). Catalysed by phosphoserine aminotransferase: serC (JHY03_40380).
- L-Cystathionine <=> L-Cysteine. L-Cystathionine + H2O <=> L-Cysteine + Ammonia + 2-Oxobutanoate (R01001, EC 4.4.1.1). Catalysed by cystathionine gamma-lyase: JHY03_34660.
- L-Homocysteine <=> L-Methionine. 5-Methyltetrahydrofolate + L-Homocysteine <=> Tetrahydrofolate + L-Methionine (R00946, EC 2.1.1.13). Catalysed by 5-methyltetrahydrofolate--homocysteine methyltransferase: metH (JHY03_10910).
- 2-(2'-Methylthio)ethylmalic acid <=> 3-(2'-Methylthio)ethylmalic acid (R08620, EC 4.2.1.170). Catalysed by 3-isopropylmalate/(R)-2-methylmalate dehydratase large subunit: leuC.
- 2-Oxo-5-methylthiopentanoic acid <=> Homomethionine. 2-Oxo-5-methylthiopentanoic acid + L-Amino acid <=> Homomethionine + 2-Oxo acid (R08622, EC 2.6.1.-). Catalysed by branched-chain amino acid aminotransferase: JHY03_09720.
- D-Glycerate <=> 2-Phospho-D-glycerate. D-Glycerate + ATP <=> 2-Phospho-D-glycerate + ADP (R08572, EC 2.7.1.165). Catalysed by glycerate 2-kinase: JHY03_51050, JHY03_59950.
- Ammonia <=> L-Glutamine. L-Glutamine + H2O <=> L-Glutamate + Ammonia (R00256, EC 3.5.1.2, 6.3.5.5). Catalysed by carbamoyl-phosphate synthase large subunit: carB_1, carB_2; phosphoribosylformylglycinamidine synthase subunit PurQ / glutaminase: JHY03_36420.
- L-Proline <=> (S)-1-Pyrroline-5-carboxylate. L-Proline + NAD+ <=> (S)-1-Pyrroline-5-carboxylate + NADH + H+ (R01248, EC 1.5.1.2). Catalysed by pyrroline-5-carboxylate reductase: proC (JHY03_29560).
- L-Proline <=> (S)-1-Pyrroline-5-carboxylate. L-Proline + NADP+ <=> (S)-1-Pyrroline-5-carboxylate + NADPH + H+ (R01251, EC 1.5.1.2). Catalysed by pyrroline-5-carboxylate reductase: proC.
- ATP + Glycerol <=> ADP + sn-Glycerol 3-phosphate (R00847, EC 2.7.1.30). Catalysed by glycerol kinase: glpK (JHY03_10940).
- Links D-Glyceraldehyde and D-Glycerate. D-Glyceraldehyde + NAD+ + H2O <=> D-Glycerate + NADH + H+ (R01752, EC 1.2.1.3). Catalysed by aldehyde dehydrogenase (NAD+): JHY03_11550, JHY03_30260.
- Phosphatidylcholine <=> 1,2-Diacyl-sn-glycerol. Phosphatidylcholine + H2O <=> 1,2-Diacyl-sn-glycerol + Choline phosphate (R01312, EC 3.1.4.3). Catalysed by phospholipase C: JHY03_51560.
- Phosphatidylethanolamine <=> 1,2-Diacyl-sn-glycerol. Phosphatidylethanolamine + H2O <=> 1,2-Diacyl-sn-glycerol + Ethanolamine phosphate (R02052, EC 3.1.4.3). Catalysed by phospholipase C: JHY03_51560.
- ADP <=> ATP. ATP + NDP <=> ADP + Nucleoside triphosphate (R00331, EC 2.7.4.6). Catalysed by nucleoside-diphosphate kinase: JHY03_21400.
- D-Ribose 5-phosphate <=> D-Ribulose 5-phosphate (R01056, EC 5.3.1.6). Catalysed by ribose 5-phosphate isomerase B: JHY03_21580.
- D-Glyceraldehyde 3-phosphate + Sedoheptulose 7-phosphate <=> D-Erythrose 4-phosphate + D-Fructose 6-phosphate. Sedoheptulose 7-phosphate + D-Glyceraldehyde 3-phosphate <=> D-Erythrose 4-phosphate + D-Fructose 6-phosphate (R08575, EC 2.2.1.2). Catalysed by transaldolase: tal (JHY03_13940).
- D-Fructose 6-phosphate <=> D-Fructose 1,6-bisphosphate. D-Fructose 1,6-bisphosphate + H2O <=> D-Fructose 6-phosphate + Orthophosphate (R00762, EC 3.1.3.11). Catalysed by fructose-1,6-bisphosphatase II: glpX (JHY03_46660).
- 2-Oxoadipate <=> Glutaryl-CoA. 2-Oxoadipate + CoA + NAD+ <=> Glutaryl-CoA + CO2 + NADH + H+ (R01933, EC 1.2.1.-). Catalysed by dihydrolipoyl dehydrogenase: lpdA.
- Deacetylcephalosporin C <=> Cephalosporin C. Cephalosporin C + H2O <=> Deacetylcephalosporin C + Acetate (R03062, EC 3.1.1.41). Catalysed by cephalosporin-C deacetylase: JHY03_47270.
- Indole <=> L-Tryptophan. L-Serine + Indole <=> L-Tryptophan + H2O (R00674, EC 4.2.1.20). Catalysed by tryptophan synthase alpha chain: JHY03_15110.
- Propanoyl-CoA <=> (S)-Methylmalonyl-CoA. ATP + Propanoyl-CoA + HCO3- <=> ADP + Orthophosphate + (S)-Methylmalonyl-CoA (R01859, EC 6.4.1.3). Catalysed by acetyl-CoA/propionyl-CoA/long-chain acyl-CoA carboxylase, biotin carboxylase, biotin carboxyl carrier protein: JHY03_45490.
- Isocitrate <=> Oxalosuccinate. Isocitrate + NADP+ <=> Oxalosuccinate + NADPH + H+ (R01899, EC 1.1.1.42). Catalysed by isocitrate dehydrogenase: JHY03_59350.
- Oxalosuccinate <=> 2-Oxoglutarate. Oxalosuccinate <=> 2-Oxoglutarate + CO2 (R00268, EC 1.1.1.42). Catalysed by isocitrate dehydrogenase: JHY03_59350.
- (S)-Malate <=> Fumarate. (S)-Malate <=> Fumarate + H2O (R01082, EC 4.2.1.2). Catalysed by fumarate hydratase, class II: aspA (JHY03_46600).
- D-Glucono-1,5-lactone 6-phosphate <=> 6-Phospho-D-gluconate. D-Glucono-1,5-lactone 6-phosphate + H2O <=> 6-Phospho-D-gluconate (R02035, EC 3.1.1.31). Catalysed by 6-phosphogluconolactonase: pgl (JHY03_13970).
- 6-Phospho-D-gluconate <=> D-Ribulose 5-phosphate. 6-Phospho-D-gluconate + NADP+ <=> D-Ribulose 5-phosphate + CO2 + NADPH + H+ (R01528, EC 1.1.1.44). Catalysed by 6-phosphogluconate dehydrogenase: gnd (JHY03_34230), gndA (JHY03_63640).
- 6-Phospho-D-gluconate <=> D-Ribulose 5-phosphate. 6-Phospho-D-gluconate + NAD+ <=> D-Ribulose 5-phosphate + CO2 + NADH + H+ (R10221, EC 1.1.1.343). Catalysed by 6-phosphogluconate dehydrogenase: gnd, gndA.
- D-Glucose 6-phosphate <=> D-Glucose. ATP + D-Glucose <=> ADP + D-Glucose 6-phosphate (R00299, EC 2.7.1.2). Catalysed by glucokinase: JHY03_04900.
- Starch <=> D-Glucose 1-phosphate. Starch + Orthophosphate <=> Amylose + D-Glucose 1-phosphate (R02111, EC 2.4.1.1). Catalysed by 4-alpha-glucanotransferase: malQ (JHY03_21870).
- Starch <=> Maltose + Dextrin. Starch <=> Dextrin + Maltose (R02112, EC 3.2.1.1). Catalysed by maltose alpha-D-glucosyltransferase / alpha-amylase: treS_2 (JHY03_50480).
- Maltodextrin <=> Maltose. Maltodextrin + H2O <=> Maltose (R11262, EC 3.2.1.1). Catalysed by maltose alpha-D-glucosyltransferase / alpha-amylase: treS_2.
- Succinate <=> Fumarate. Quinone + Succinate <=> Hydroquinone + Fumarate (R02164, EC 1.3.5.1). Catalysed by succinate dehydrogenase flavoprotein subunit: JHY03_64220; succinate dehydrogenase iron-sulfur subunit: JHY03_64230.
- IMP <=> 1-(5'-Phosphoribosyl)-5-formamido-4-imidazolecarboxamide. IMP + H2O <=> 1-(5'-Phosphoribosyl)-5-formamido-4-imidazolecarboxamide (R01127, EC 3.5.4.10). Catalysed by phosphoribosylaminoimidazolecarboxamide formyltransferase / IMP cyclohydrolase: purH (JHY03_44340).
- Xanthosine 5'-phosphate <=> Xanthine. Xanthosine 5'-phosphate + Diphosphate <=> Xanthine + 5-Phospho-alpha-D-ribose 1-diphosphate (R02142, EC 2.4.2.8). Catalysed by hypoxanthine phosphoribosyltransferase: hpt (JHY03_30120).
- L-Asparagine <=> L-Aspartate. ATP + L-Aspartate + L-Glutamine + H2O <=> AMP + Diphosphate + L-Asparagine + L-Glutamate (R00578, EC 6.3.5.4). Catalysed by asparagine synthase (glutamine-hydrolysing): asnB_1 (JHY03_17370), asnB_2 (JHY03_32180), JHY03_39010, asnB_3 (JHY03_59070).
- L-Leucine <=> 4-Methyl-2-oxopentanoate. L-Leucine + 2-Oxoglutarate <=> 4-Methyl-2-oxopentanoate + L-Glutamate (R01090, EC 2.6.1.42). Catalysed by branched-chain amino acid aminotransferase: JHY03_09720.
- Butanoyl-CoA <=> Crotonoyl-CoA. Butanoyl-CoA + FAD <=> FADH2 + Crotonoyl-CoA (R01175, EC 1.3.3.6). Catalysed by acyl-CoA oxidase: JHY03_06080.
- beta-D-Glucose <=> beta-D-Glucose 6-phosphate. ATP + beta-D-Glucose <=> ADP + beta-D-Glucose 6-phosphate (R01600, EC 2.7.1.2). Catalysed by glucokinase: JHY03_04900.
- beta-D-Glucose <=> beta-D-Glucose 6-phosphate. Polyphosphate + beta-D-Glucose <=> Polyphosphate + beta-D-Glucose 6-phosphate (R02187, EC 2.7.1.63). Catalysed by polyphosphate glucokinase: JHY03_46730.
- Apo-[acyl-carrier protein] <=> Acyl-carrier protein. CoA + Apo-[acyl-carrier protein] <=> Adenosine 3',5'-bisphosphate + Acyl-carrier protein (R01625, EC 2.7.8.7). Catalysed by holo-[acyl-carrier protein] synthase: acpS_1 (JHY03_00440), acpS_2 (JHY03_30540), JHY03_43610; enterobactin synthetase component D / holo-[acyl-carrier protein] synthase: JHY03_07170.
- alpha-D-Glucose <=> alpha-D-Glucose 6-phosphate. ATP + alpha-D-Glucose <=> ADP + alpha-D-Glucose 6-phosphate (R01786, EC 2.7.1.2). Catalysed by glucokinase: JHY03_04900.
- (S)-3-Hydroxybutanoyl-CoA <=> Acetoacetyl-CoA. (S)-3-Hydroxybutanoyl-CoA + NAD+ <=> Acetoacetyl-CoA + NADH + H+ (R01975, EC 1.1.1.35). Catalysed by 3-hydroxyacyl-CoA dehydrogenase / enoyl-CoA hydratase / 3-hydroxybutyryl-CoA epimerase: JHY03_61940.
- alpha-D-Glucose <=> alpha-D-Glucose 6-phosphate. Polyphosphate + alpha-D-Glucose <=> Polyphosphate + alpha-D-Glucose 6-phosphate (R02189, EC 2.7.1.63). Catalysed by polyphosphate glucokinase: JHY03_46730.
- Prunasin <=> Mandelonitrile. Prunasin + H2O <=> Mandelonitrile + D-Glucose (R02558, EC 3.2.1.21). Catalysed by beta-glucosidase: JHY03_02620; beta-glucosidase: JHY03_39100, JHY03_47230.
- Prunasin <=> Amygdalin. Prunasin + D-Glucose <=> Amygdalin + H2O (R02985, EC 3.2.1.21). Catalysed by beta-glucosidase: JHY03_02620; beta-glucosidase: JHY03_39100, JHY03_47230.
- (S)-3-Hydroxybutanoyl-CoA <=> Crotonoyl-CoA. (S)-3-Hydroxybutanoyl-CoA <=> Crotonoyl-CoA + H2O (R03026, EC 4.2.1.17). Catalysed by enoyl-CoA hydratase: JHY03_50660, JHY03_59450; 3-hydroxyacyl-CoA dehydrogenase / enoyl-CoA hydratase / 3-hydroxybutyryl-CoA epimerase: JHY03_61940.
- Links (S)-2-Methylbutanoyl-CoA and CoA. (S)-2-Methylbutanoyl-CoA + Enzyme N6-(dihydrolipoyl)lysine <=> CoA + [Dihydrolipoyllysine-residue (2-methylpropanoyl)transferase] S-(2-methylbutanoyl)dihydrolipoyllysine (R03174, EC 2.3.1.168). Catalysed by 2-oxoisovalerate dehydrogenase E2 component (dihydrolipoyl transacylase): JHY03_33510.
- 5'-Phosphoribosyl-N-formylglycinamide <=> 2-(Formamido)-N1-(5'-phosphoribosyl)acetamidine. ATP + 5'-Phosphoribosyl-N-formylglycinamide + L-Glutamine + H2O <=> ADP + Orthophosphate + 2-(Formamido)-N1-(5'-phosphoribosyl)acetamidine + L-Glutamate (R04463, EC 6.3.5.3). Catalysed by phosphoribosylformylglycinamidine synthase subunit PurQ / glutaminase: JHY03_36420.
- 1-(5'-Phosphoribosyl)-5-amino-4-imidazolecarboxamide <=> 1-(5'-Phosphoribosyl)-5-formamido-4-imidazolecarboxamide. 10-Formyltetrahydrofolate + 1-(5'-Phosphoribosyl)-5-amino-4-imidazolecarboxamide <=> Tetrahydrofolate + 1-(5'-Phosphoribosyl)-5-formamido-4-imidazolecarboxamide (R04560, EC 2.1.2.3). Catalysed by phosphoribosylaminoimidazolecarboxamide formyltransferase / IMP cyclohydrolase: purH.
- (2S,3S)-3-Hydroxy-2-methylbutanoyl-CoA <=> 2-Methylacetoacetyl-CoA. (2S,3S)-3-Hydroxy-2-methylbutanoyl-CoA + NAD+ <=> 2-Methylacetoacetyl-CoA + NADH + H+ (R04203, EC 1.1.1.35). Catalysed by 3-hydroxyacyl-CoA dehydrogenase / enoyl-CoA hydratase / 3-hydroxybutyryl-CoA epimerase: JHY03_61940.
- (2S,3S)-3-Hydroxy-2-methylbutanoyl-CoA <=> 2-Methylbut-2-enoyl-CoA. (2S,3S)-3-Hydroxy-2-methylbutanoyl-CoA <=> 2-Methylbut-2-enoyl-CoA + H2O (R04204, EC 4.2.1.17). Catalysed by enoyl-CoA hydratase: JHY03_50660, JHY03_59450; 3-hydroxyacyl-CoA dehydrogenase / enoyl-CoA hydratase / 3-hydroxybutyryl-CoA epimerase: JHY03_61940.
- Tetrangomycin <=> Rabelomycin (R06656). Catalysed by bifunctional oxygenase/reductase: mhpA_2.
- Diplopterol <=> Squalene. Squalene + H2O <=> Diplopterol (R07323, EC 4.2.1.129). Catalysed by squalene-hopene/tetraprenyl-beta-curcumene cyclase: shc (JHY03_62240).
- Butanoyl-CoA <=> Crotonoyl-CoA. Butanoyl-CoA + NADP+ <=> Crotonoyl-CoA + NADPH + H+ (R09738, EC 1.3.1.86). Catalysed by crotonyl-CoA reductase: ccrA (JHY03_60140).
- Very-long-chain acyl-CoA <=> Very-long-chain alpha-carboxyacyl-CoA. ATP + Very-long-chain acyl-CoA + HCO3- <=> ADP + Orthophosphate + Very-long-chain alpha-carboxyacyl-CoA (R13256, EC 6.4.1.-). Catalysed by acetyl-CoA/propionyl-CoA/long-chain acyl-CoA carboxylase, biotin carboxylase, biotin carboxyl carrier protein: JHY03_45490.
- UDP-glucose <=> D-Glucose 1-phosphate. UTP + D-Glucose 1-phosphate <=> Diphosphate + UDP-glucose (R00289, EC 2.7.7.9). Catalysed by UTP--glucose-1-phosphate uridylyltransferase: galU (JHY03_27910).
- alpha,alpha'-Trehalose 6-phosphate <=> alpha,alpha-Trehalose. alpha,alpha'-Trehalose 6-phosphate + H2O <=> alpha,alpha-Trehalose + Orthophosphate (R02778, EC 3.1.3.12). Catalysed by trehalose 6-phosphate phosphatase: otsB (JHY03_38920).
- (S)-3-Methyl-2-oxopentanoic acid + Enzyme N6-(lipoyl)lysine <=> [Dihydrolipoyllysine-residue (2-methylpropanoyl)transferase] S-(2-methylbutanoyl)dihydrolipoyllysine + CO2 (R04225, EC 1.2.4.4). Catalysed by 2-oxoisovalerate dehydrogenase E1 component subunit alpha: pdhA_1 (JHY03_33530), pdhA_2 (JHY03_33700); 2-oxoisovalerate dehydrogenase E1 component subunit beta: JHY03_33520.
- Enzyme N6-(dihydrolipoyl)lysine + NAD+ <=> Enzyme N6-(lipoyl)lysine + NADH + H+ (R07618, EC 1.8.1.4). Catalysed by dihydrolipoyl dehydrogenase: lpdA.

[Other genes on the map]
- JHY03_19830: pyruvate, phosphate dikinase [K01006; EC 2.7.9.1]
- argC (JHY03_32360): [amino group carrier protein]-6-phospho-L-2-aminoadipate/5-phospho-L-glutamate reductase [K05829; EC 1.2.1.103, 1.2.1.106]
- egtC (JHY03_64320): gamma-glutamyl hercynylcysteine S-oxide hydrolase [K07008; EC 3.5.1.118]
- mppO (JHY03_19400): enduracididine beta-hydroxylase [K20157; EC 1.14.11.40]

[Modules complete in this genome]
- Valine/isoleucine biosynthesis, pyruvate => valine / 2-oxobutanoate => isoleucine (M00019)
- C10-C20 isoprenoid biosynthesis, bacteria (M00364)
- C10-C20 isoprenoid biosynthesis, archaea (M00365)
- Histidine biosynthesis, PRPP => histidine (M00026)
- Glyoxylate cycle (M00012)
- Heme biosynthesis, plants and bacteria, glutamate => heme (M00121)
- C5 isoprenoid biosynthesis, non-mevalonate pathway (M00096)
- Leucine biosynthesis, 2-oxoisovalerate => 2-oxoisocaproate (M00432)
- Ornithine-ammonia cycle (M00978)
